A KEGG organism pathway
Organism: Psychrobacillus sp. INOP01 (Prokaryotes > Bacteria > Bacilli > Psychrobacillus)
Genes are placed on KEGG's reference pathway by orthology. The organism may not use every step.

Interactions and regulation (reference wiring, genes placed by orthology)
* KD050_05320 [luxS] is linked to R-THMF (relation type not given).
* KD050_14400 [spo0F] activates spo0A by phosphorylation.
* KD050_02710 [spo0B] activates spo0A by phosphorylation.
* KD050_15625 [plcR] induces expression of KD050_15625 [plcR] and KD050_07820 [nprR]/KD050_08460 [nprR]/KD050_10565 [nprR].

Genes
* KD050_05320: S-ribosylhomocysteine lyase [K07173; EC 4.4.1.21]
* hfq (KD050_19035): RNA chaperone Hfq [K03666]
* trpE (KD050_03785): anthranilate synthase component I [K01657; EC 4.1.3.27]
* KD050_03790: aminodeoxychorismate/anthranilate synthase component II [K01658; EC 4.1.3.27]
* KD050_20045: ABC transporter substrate-binding protein [K01999]
* KD050_00610: substrate-binding domain-containing protein [K01999]
* KD050_20050: branched-chain amino acid ABC transporter permease [K01997]
* KD050_00595: branched-chain amino acid ABC transporter permease [K01997]
* KD050_20055: branched-chain amino acid ABC transporter permease [K01998]
* KD050_00590: branched-chain amino acid ABC transporter permease [K01998]
* KD050_20060: ABC transporter ATP-binding protein [K01995]
* KD050_00605: ABC transporter ATP-binding protein [K01995]
* KD050_20065: ABC transporter ATP-binding protein [K01996]
* KD050_00600: ABC transporter ATP-binding protein [K01996]
* KD050_12920: AMP-binding protein [K01897; EC 6.2.1.3]
* KD050_03060: long-chain-fatty-acid--CoA ligase [K01897; EC 6.2.1.3]
* KD050_05420: fatty acid--CoA ligase family protein [K01897; EC 6.2.1.3]
* KD050_02885: GTP cyclohydrolase II [K01497; EC 3.5.4.25]
* ribD (KD050_02880): bifunctional diaminohydroxyphosphoribosylaminopyrimidine deaminase/5-amino-6-(5-phosphoribosylamino)uracil reductase RibD [K11752; EC 3.5.4.26, 1.1.1.193]
* KD050_16400: peptide ABC transporter substrate-binding protein [K15580]
* KD050_16405: ABC transporter permease [K15581]
* KD050_16410: ABC transporter permease [K15582]
* KD050_16415: ABC transporter ATP-binding protein [K15583]
* KD050_16420: ABC transporter ATP-binding protein [K10823]
* KD050_12690: hypothetical protein [K02035]
* KD050_16385: oligopeptide ABC transporter substrate-binding protein [K02035]
* KD050_06030: ABC transporter substrate-binding protein [K02035]
* KD050_12680: ABC transporter permease [K02033]
* KD050_16375: ABC transporter permease [K02033]
* KD050_01290: hypothetical protein [K02033]
* KD050_06025: ABC transporter permease [K02033]
* KD050_12685: ABC transporter permease [K02034]
* KD050_16380: ABC transporter permease [K02034]
* KD050_06020: ABC transporter permease [K02034]
* KD050_01285: ABC transporter permease [K02034]
* KD050_12675: ABC transporter ATP-binding protein [K02031, K02032]
* KD050_16365: ABC transporter ATP-binding protein [K02031]
* KD050_06040: ABC transporter ATP-binding protein [K02031]
* KD050_10110: ATP-binding cassette domain-containing protein [K02032]
* KD050_16370: ABC transporter ATP-binding protein [K02032]
* KD050_06035: dipeptide ABC transporter ATP-binding protein [K02032]
* yidC (KD050_08325): membrane protein insertase YidC [K03217]
* yidC (KD050_10870): membrane protein insertase YidC [K03217]
* KD050_15210: competence protein ComK [K02250]
* KD050_05260: competence protein ComK [K02250]
* secDF (KD050_02635): protein translocase subunit SecDF [K12257]
* secE (KD050_10015): preprotein translocase subunit SecE [K03073]
* secG (KD050_05060): preprotein translocase subunit SecG [K03075]
* secY (KD050_09815): preprotein translocase subunit SecY [K03076]
* yajC (KD050_02655): preprotein translocase subunit YajC [K03210]
* secA2 (KD050_14780): accessory Sec system translocase SecA2 [K03070; EC 7.4.2.8]
* secA (KD050_16195): preprotein translocase subunit SecA [K03070; EC 7.4.2.8]
* ftsY (KD050_17485): signal recognition particle-docking protein FtsY [K03110]
* ffh (KD050_17495): signal recognition particle protein [K03106; EC 3.6.5.4]
* KD050_15980: response regulator transcription factor [K07692]
* KD050_14400: response regulator [K02490]
* KD050_02710: Spo0B domain-containing protein [K06375; EC 2.7.-.-]
* spo0A (KD050_01840): sporulation transcription factor Spo0A [K07699]
* KD050_15625: helix-turn-helix domain-containing protein [K20391]
* KD050_07820: helix-turn-helix transcriptional regulator [K20480]
* KD050_08460: helix-turn-helix transcriptional regulator [K20480]
* KD050_10565: helix-turn-helix transcriptional regulator [K20480]

Compounds on the reference map, across all species
Oxygen; Orthophosphate; Sulfate; Succinate semialdehyde; 4-Aminobutanoate; L-Noradrenaline; L-Adrenaline; L-Fucose; N-Butyryl-L-homoserine lactone; N-(3-Oxooctanoyl)homoserine lactone; N-Heptanoylhomoserine lactone; N-(3-Hydroxy-7-cis-tetradecenoyl)homoserine lactone; 2-Heptyl-3-hydroxy-quinolone; AI-2; 3',5'-Cyclic diGMP; CAI-1; N-Acyl-L-homoserine lactone; cis-11-Methyl-2-dodecenoic acid; 2-Heptyl-4(1H)-quinolone; N-(4-Coumaroyl)-L-homoserine lactone; (4S)-4-Hydroxy-5-phosphooxypentane-2,3-dione; N-(3-Hydroxybutanoyl)-L-homoserine lactone; N-Hexanoyl-L-homoserine lactone; N-(3-Oxohexanoyl)-L-homoserine lactone; N-Octanoyl-L-homoserine lactone; N-3-Hydroxyoctanoyl-L-homoserine lactone; N-3-Oxo-dodecanoyl-L-homoserine lactone; cis-2-Dodecenoic acid; AIP-1; CSP; CSP; Blp; SHP2; SHP3; cCF10; iCF10; cAD1; iAD1; ComX pheromone; PhrA pentapeptide; PhrC pentapeptide; PhrE pentapeptide; PhrF pentapeptide; PhrG pentapeptide; PhrH pentapeptide; PhrK pentapeptide; NprX peptide; PapR peptide; AIP-2; AIP-3; AIP-4; AgrD peptide; AgrD1 peptide; GBAP; R-THMF

Name of this pathway: Quorum sensing - Psychrobacillus sp. INOP01
KEGG pathway psyb02024
Class: Cellular Processes > Cellular community - prokaryotes

Quorum sensing (QS) is a regulatory system that allows bacteria to share information about cell density and adjust gene expression accordingly. All QS bacteria produce and release chemical signal molecules called autoinducers (AIs) that increase in concentration as a function of cell density. The most commonly studied AIs belong to one of the following three categories: acylated homoserine lactones, also referred to as AI-1, used by Gram-negative bacteria; peptide signals, used by Gram-positive bacteria; and AI-2, used by both Gram-negative and Gram-positive bacteria. QS can be divided into at least 4 steps: production of AIs by the bacterial cell; release of AIs, either actively or passively, into the surrounding environment; recognition of AIs by specific receptors; and leading to changes in gene regulation once they exceed a threshold concentration. The processes controlled by QS include virulence, competence, conjugation, antibiotic production, motility, sporulation, and biofilm formation.

Related pathways
* Flagellar assembly
